One subsystem of gmx (ericamanga/SoybeanSeedModel), a genome-scale metabolic model of an organism or community that the file does not name: 225 reactions.
The model file names no subsystems; reactions are grouped by the subsystem or pathway that their identifiers have in BiGG, VMH, KEGG or MetaCyc, so a group may be only a fragment of its pathway.

reaction | equation | compartment | EC | gene rule | PMID
10_FORMYL_THF_pc | 10-FORMYL-THF_p [plastid] <-> 10-FORMYL-THF_c [cytosol] | several | - | - | -
2_KETOGLUTARATE_xc | 2-KETOGLUTARATE_x [peroxisome] <-> 2-oxoglutarate [cytosol] | several | - | - | -
2KG_2K_ADIPATE_mc | 2K-ADIPATE_c [cytosol] + 2-oxoglutarate [mitochondrion] <-> 2-oxoglutarate [cytosol] + 2K-ADIPATE_m [mitochondrion] | several | - | - | -
2KG_ACONITATE_mc | H+ [cytosol] + 2-oxoglutarate [mitochondrion] + cis-aconitate [cytosol] <-> H+ [mitochondrion] + 2-oxoglutarate [cytosol] + cis-aconitate [mitochondrion] | several | - | - | -
2KG_CIT_mc | H+ [cytosol] + 2-oxoglutarate [mitochondrion] + citrate [cytosol] <-> H+ [mitochondrion] + 2-oxoglutarate [cytosol] + citrate [mitochondrion] | several | - | - | -
2KG_ISOCITRATE_mc | H+ [cytosol] + 2-oxoglutarate [mitochondrion] + D-threo-isocitrate [cytosol] <-> H+ [mitochondrion] + 2-oxoglutarate [cytosol] + D-threo-isocitrate [mitochondrion] | several | - | - | -
2KG_MAL_mc | (S)-malate [cytosol] + 2-oxoglutarate [mitochondrion] <-> 2-oxoglutarate [cytosol] + (S)-malate [mitochondrion] | several | - | - | -
2KG_MAL_pc | (S)-malate [cytosol] + 2-oxoglutarate [plastid] <-> 2-oxoglutarate [cytosol] + (S)-malate [plastid] | several | - | - | -
2KG_OAA_mc | 2-oxoglutarate [mitochondrion] + Oxaloacetate [cytosol] <-> 2-oxoglutarate [cytosol] + Oxaloacetate [mitochondrion] | several | - | - | -
2KG_SUC_mc | succinate [cytosol] + 2-oxoglutarate [mitochondrion] <-> 2-oxoglutarate [cytosol] + succinate [mitochondrion] | several | - | - | -
MAL_SUC_mc | succinate [cytosol] + (S)-malate [mitochondrion] <-> (S)-malate [cytosol] + succinate [mitochondrion] | several | - | - | -
GLT_MAL_pc | (S)-malate [cytosol] + L-glutamate [plastid] <-> L-glutamate [cytosol] + (S)-malate [plastid] | several | - | - | -
GLN_GLU_mc | L-glutamate [cytosol] + L-glutamine [mitochondrion] <-> L-glutamine [cytosol] + L-glutamate [mitochondrion] | several | - | - | -
GLN_GLU_pc | L-glutamate [cytosol] + L-glutamine [plastid] <-> L-glutamine [cytosol] + L-glutamate [plastid] | several | - | - | -
L_ASPARTATE_GLU_mc | L-glutamate [cytosol] + L-aspartate [mitochondrion] <-> L-aspartate [cytosol] + L-glutamate [mitochondrion] | several | - | - | -
PRO_GLU_mc | L-glutamate [cytosol] + L-proline [mitochondrion] <-> L-glutamate [mitochondrion] + L-proline [cytosol] | several | - | - | -
PRO_mc | L-proline [mitochondrion] <-> L-proline [cytosol] | several | - | - | -
PRO_pc | L-Proline [plastid] <-> L-proline [cytosol] | several | - | - | -
L_ASPARTATE_pc | L-ASPARTATE_p [plastid] <-> L-aspartate [cytosol] | several | - | - | -
L_ASPARTATE_xc | L-ASPARTATE_x [peroxisome] <-> L-aspartate [cytosol] | several | - | - | -
GLT_xc | L-Glutamate [peroxisome] <-> L-glutamate [cytosol] | several | - | - | -
OAA_MAL_pc | (S)-malate [cytosol] + Oxaloacetate [plastid] <-> (S)-malate [plastid] + Oxaloacetate [cytosol] | several | - | - | -
OAA_ACONITATE_mc | H+ [cytosol] + cis-aconitate [cytosol] + Oxaloacetate [mitochondrion] <-> H+ [mitochondrion] + cis-aconitate [mitochondrion] + Oxaloacetate [cytosol] | several | - | - | -
CIT_ACONITATE_mc | cis-aconitate [cytosol] + citrate [mitochondrion] <-> cis-aconitate [mitochondrion] + citrate [cytosol] | several | - | - | -
ISOCITRATE_ACONITATE_mc | cis-aconitate [cytosol] + D-threo-isocitrate [mitochondrion] <-> cis-aconitate [mitochondrion] + D-threo-isocitrate [cytosol] | several | - | - | -
MAL_ACONITATE_mc | H+ [cytosol] + cis-aconitate [cytosol] + (S)-malate [mitochondrion] <-> H+ [mitochondrion] + (S)-malate [cytosol] + cis-aconitate [mitochondrion] | several | - | - | -
SUC_ACONITATE_mc | H+ [cytosol] + cis-aconitate [cytosol] + succinate [mitochondrion] <-> H+ [mitochondrion] + succinate [cytosol] + cis-aconitate [mitochondrion] | several | - | - | -
OAA_SUC_mc | succinate [cytosol] + Oxaloacetate [mitochondrion] <-> Oxaloacetate [cytosol] + succinate [mitochondrion] | several | - | - | -
OAA_CIT_mc | H+ [cytosol] + citrate [cytosol] + Oxaloacetate [mitochondrion] <-> H+ [mitochondrion] + citrate [mitochondrion] + Oxaloacetate [cytosol] | several | - | - | -
CIT_ISOCITRATE_mc | citrate [mitochondrion] + D-threo-isocitrate [cytosol] <-> citrate [cytosol] + D-threo-isocitrate [mitochondrion] | several | - | - | -
CIT_H_rev_vc | citrate [cytosol] + 3 Pumped-PROTON_v [vacuole] -> 3 H+ [cytosol] + Citrate [vacuole] | several | - | - | -
CIT_H_vc | 3 Pumped-PROTON_v [vacuole] + Citrate [vacuole] -> 3 H+ [cytosol] + citrate [cytosol] | several | - | - | -
CIT_xc | Citrate [peroxisome] <-> citrate [cytosol] | several | - | - | -
MAL_CIT_mc | H+ [cytosol] + citrate [cytosol] + (S)-malate [mitochondrion] <-> H+ [mitochondrion] + (S)-malate [cytosol] + citrate [mitochondrion] | several | - | - | -
SUC_CIT_mc | H+ [cytosol] + citrate [cytosol] + succinate [mitochondrion] <-> H+ [mitochondrion] + succinate [cytosol] + citrate [mitochondrion] | several | - | - | -
SUC_FUM_mc | succinate [mitochondrion] + fumarate [cytosol] <-> succinate [cytosol] + fumarate [mitochondrion] | several | - | - | -
SUC_ISOCITRATE_mc | H+ [cytosol] + D-threo-isocitrate [cytosol] + succinate [mitochondrion] <-> H+ [mitochondrion] + succinate [cytosol] + D-threo-isocitrate [mitochondrion] | several | - | - | -
SUC_Pi_mc | phosphate [cytosol] + succinate [mitochondrion] <-> succinate [cytosol] + phosphate [mitochondrion] | several | - | - | -
SUC_SO4_mc | succinate [mitochondrion] + sulfate [cytosol] <-> succinate [cytosol] + Sulfate [mitochondrion] | several | - | - | -
SUC_xc | Succinate [peroxisome] <-> succinate [cytosol] | several | - | - | -
MAL_SO4_mc | (S)-malate [mitochondrion] + sulfate [cytosol] <-> (S)-malate [cytosol] + Sulfate [mitochondrion] | several | - | - | -
MAL_H_rev_vc | (S)-malate [cytosol] + 2 Pumped-PROTON_v [vacuole] -> 2 H+ [cytosol] + L-Malate [vacuole] | several | - | - | -
MAL_H_vc | 2 Pumped-PROTON_v [vacuole] + L-Malate [vacuole] -> 2 H+ [cytosol] + (S)-malate [cytosol] | several | - | - | -
MAL_ISOCITRATE_mc | H+ [cytosol] + D-threo-isocitrate [cytosol] + (S)-malate [mitochondrion] <-> H+ [mitochondrion] + (S)-malate [cytosol] + D-threo-isocitrate [mitochondrion] | several | - | - | -
MAL_Pi_mc | phosphate [cytosol] + (S)-malate [mitochondrion] <-> (S)-malate [cytosol] + phosphate [mitochondrion] | several | - | - | -
MAL_xc | L-Malate [peroxisome] <-> (S)-malate [cytosol] | several | - | - | -
OAA_MAL_mc | (S)-malate [cytosol] + Oxaloacetate [mitochondrion] <-> (S)-malate [mitochondrion] + Oxaloacetate [cytosol] | several | - | - | -
OAA_ISOCITRATE_mc | H+ [cytosol] + D-threo-isocitrate [cytosol] + Oxaloacetate [mitochondrion] <-> H+ [mitochondrion] + D-threo-isocitrate [mitochondrion] + Oxaloacetate [cytosol] | several | - | - | -
OAA_Pi_mc | phosphate [cytosol] + Oxaloacetate [mitochondrion] <-> Oxaloacetate [cytosol] + phosphate [mitochondrion] | several | - | - | -
OAA_SO4_mc | Oxaloacetate [mitochondrion] + sulfate [cytosol] <-> Oxaloacetate [cytosol] + Sulfate [mitochondrion] | several | - | - | -
OAA_xc | Oxaloacetate [peroxisome] <-> Oxaloacetate [cytosol] | several | - | - | -
THREO_DS_ISO_CITRATE_xc | THREO-DS-ISO-CITRATE_x [peroxisome] <-> D-threo-isocitrate [cytosol] | several | - | - | -
2KETOBUTYRYL-TRANS | acetoacetate [cytosol] <-> 3-KETOBUTYRATE_m [mitochondrion] | several | - | - | -
2OXOBUT-TRANS | 2-oxobutanoate [plastid] <-> 2-oxobutanoate [cytosol] | several | - | - | -
2OXOBUT-TRANS | 2-oxobutanoate [cytosol] <-> 2-OXOBUTANOATE_m [mitochondrion] | several | - | - | -
3_HYDROXY_PROPIONATE_mc | 3-HYDROXY-PROPIONATE_m [mitochondrion] <-> 3-HYDROXY-PROPIONATE_c [cytosol] | several | - | - | -
4_AMINO_BUTYRATE_mc | 4-AMINO-BUTYRATE_m [mitochondrion] <-> 4-AMINO-BUTYRATE_c [cytosol] | several | - | - | -
5_METHYL_THF_pc | 5-METHYL-THF_p [plastid] <-> 5-METHYL-THF_c [cytosol] | several | - | - | -
ACETALD_mc | Acetaldehyde [mitochondrion] <-> Acetaldehyde [cytosol] | several | - | - | -
ACET_mc | acetate [mitochondrion] <-> Acetate [cytosol] | several | - | - | -
ACET_pc | Acetate [plastid] <-> Acetate [cytosol] | several | - | - | -
ACET_xc | Acetate [peroxisome] <-> Acetate [cytosol] | several | - | - | -
ACRYLYL_COA_xc | acryloyl-CoA [peroxisome] <-> acryloyl-CoA [cytosol] | several | - | - | -
ACRYLYL_COA_mc | acryloyl-CoA [cytosol] <-> acryloyl-CoA [mitochondrion] | several | - | - | -
ADP_pc | ADP [plastid] <-> ADP [cytosol] | several | - | - | -
AMINO_OH_HYDROXYMETHYL_DIHYDROPTERIDINE_mc | AMINO-OH-HYDROXYMETHYL-DIHYDROPTERIDINE_m [mitochondrion] <-> AMINO-OH-HYDROXYMETHYL-DIHYDROPTERIDINE_c [cytosol] | several | - | - | -
AMMONIA_vc | ammonia [cytosol] <-> NH3 [vacuole] | several | - | - | -
AMP_ATP_xc | ATP [cytosol] + AMP [peroxisome] <-> AMP [cytosol] + ATP [peroxisome] | several | - | - | -
AMP_pc | AMP [plastid] <-> AMP [cytosol] | several | - | - | -
ARACHIDIC | H2O [cytosol] + ATP [cytosol] + arachidate [cytosol] -> H+ [cytosol] + phosphate [cytosol] + ADP [cytosol] + arachidate [peroxisome] | several | - | - | -
ARG_mc | L-arginine [mitochondrion] <-> L-arginine [cytosol] | several | - | - | -
ARG_CITRULLINE_mc | L-arginine [mitochondrion] + L-citrulline [cytosol] <-> L-arginine [cytosol] + L-citrulline [mitochondrion] | several | - | - | -
ARG_HIS_mc | L-arginine [mitochondrion] + L-histidine [cytosol] <-> L-arginine [cytosol] + L-Histidine [mitochondrion] | several | - | - | -
ARG_LYS_mc | L-lysine [cytosol] + L-arginine [mitochondrion] <-> L-arginine [cytosol] + L-Lysine [mitochondrion] | several | - | - | -
ARG_ORNITHINE_mc | L-arginine [mitochondrion] + L-ornithine [cytosol] <-> L-arginine [cytosol] + L-ornithine [mitochondrion] | several | - | - | -
HIS_ORNITHINE_mc | L-Histidine [mitochondrion] + L-ornithine [cytosol] <-> L-ornithine [mitochondrion] + L-histidine [cytosol] | several | - | - | -
HIS_CITRULLINE_mc | L-citrulline [cytosol] + L-Histidine [mitochondrion] <-> L-citrulline [mitochondrion] + L-histidine [cytosol] | several | - | - | -
HIS_pc | L-Histidine [plastid] <-> L-histidine [cytosol] | several | - | - | -
LYS_HIS_mc | L-histidine [cytosol] + L-Lysine [mitochondrion] <-> L-lysine [cytosol] + L-Histidine [mitochondrion] | several | - | - | -
LYS_CITRULLINE_mc | L-citrulline [cytosol] + L-Lysine [mitochondrion] <-> L-lysine [cytosol] + L-citrulline [mitochondrion] | several | - | - | -
LYS_ORNITHINE_mc | L-Lysine [mitochondrion] + L-ornithine [cytosol] <-> L-lysine [cytosol] + L-ornithine [mitochondrion] | several | - | - | -
LYS_pc | L-Lysine [plastid] <-> L-lysine [cytosol] | several | - | - | -
ORNITHINE_CITRULLINE_mc | L-ornithine [mitochondrion] + L-citrulline [cytosol] <-> L-citrulline [mitochondrion] + L-ornithine [cytosol] | several | - | - | -
ORNITHINE_CITRULLINE_pc | L-ornithine [plastid] + L-citrulline [cytosol] <-> L-ornithine [cytosol] + L-citrulline [plastid] | several | - | - | -
L_CITRULLINE_pc | L-citrulline [plastid] <-> L-citrulline [cytosol] | several | - | - | -
ASCORBATE_CPD_330_mc | L-ascorbate [mitochondrion] + L-galactono-1,4-lactone [cytosol] <-> L-ascorbate [cytosol] + L-galactono-1,4-lactone [mitochondrion] | several | - | - | -
ATP_ADP_Pi_pc | phosphate [cytosol] + ADP [cytosol] + ATP [plastid] <-> phosphate [plastid] + ATP [cytosol] + ADP [plastid] | several | - | - | -
ATP_ADP_mc | ADP [cytosol] + ATP [mitochondrion] <-> ATP [cytosol] + ADP [mitochondrion] | several | - | - | -
ATP_ADP_xc | ADP [cytosol] + ATP [peroxisome] <-> ATP [cytosol] + ADP [peroxisome] | several | - | - | -
ATP_AMP_mc | AMP [cytosol] + ATP [mitochondrion] <-> ATP [cytosol] + AMP [mitochondrion] | several | - | - | -
ATP_pc | ATP [plastid] <-> ATP [cytosol] | several | - | - | -
Alpha-Linolenate | Alpha-linolenate [plastid] <-> Alpha-linolenate [cytosol] | several | - | - | -
LINOLENIC | H2O [cytosol] + ATP [cytosol] + Alpha-linolenate [cytosol] -> H+ [cytosol] + phosphate [cytosol] + ADP [cytosol] + Alpha-linolenate [peroxisome] | several | - | - | -
CO2_mc | CO2 [mitochondrion] <-> CO2 [cytosol] | several | - | - | -
CO2_pc | CARBON-DIOXIDE_p [plastid] <-> CO2 [cytosol] | several | - | - | -
CO2_xc | CARBON-DIOXIDE_x [peroxisome] <-> CO2 [cytosol] | several | - | - | -
CPD_4211_xc | CPD-4211_x [peroxisome] <-> CPD-4211_c [cytosol] | several | - | - | -
CPD_499_xc | CPD-499_x [peroxisome] <-> CPD-499_c [cytosol] | several | - | - | -
CYS_mc | L-Cysteine [mitochondrion] <-> L-cysteine [cytosol] | several | - | - | -
CYS_pc | L-Cysteine [plastid] <-> L-cysteine [cytosol] | several | - | - | -
DELTA3_ISOPENTENYL_PP_pc | DELTA3-ISOPENTENYL-PP_p [plastid] <-> DELTA3-ISOPENTENYL-PP_c [cytosol] | several | - | - | -
DELTA3_ISOPENTENYL_PP_xc | DELTA3-ISOPENTENYL-PP_x [peroxisome] <-> DELTA3-ISOPENTENYL-PP_c [cytosol] | several | - | - | -
DHAP_Pi_pc | phosphate [cytosol] + dihydroxyacetone phosphate [plastid] <-> dihydroxyacetone phosphate [cytosol] + phosphate [plastid] | several | - | - | -
DHAP_3PGA_pc | 3-phospho-D-glycerate [cytosol] + dihydroxyacetone phosphate [plastid] <-> dihydroxyacetone phosphate [cytosol] + 3-phospho-D-glycerate [plastid] | several | - | - | -
3PGA_Pi_pc | phosphate [cytosol] + 3-phospho-D-glycerate [plastid] <-> phosphate [plastid] + 3-phospho-D-glycerate [cytosol] | several | - | - | -
GAP_3PGA_pc | D-glyceraldehyde 3-phosphate [plastid] + 3-phospho-D-glycerate [cytosol] <-> D-glyceraldehyde 3-phosphate [cytosol] + 3-phospho-D-glycerate [plastid] | several | - | - | -
GAP_Pi_pc | D-glyceraldehyde 3-phosphate [plastid] + phosphate [cytosol] <-> phosphate [plastid] + D-glyceraldehyde 3-phosphate [cytosol] | several | - | - | -
DI_H_OROTATE_pc | DI-H-OROTATE_p [plastid] <-> DI-H-OROTATE_c [cytosol] | several | - | - | -
DUMP_mc | dUMP [mitochondrion] <-> dUMP [cytosol] | several | - | - | -
Dodecanoate | ddca [plastid] <-> laurate [cytosol] | several | - | - | -
DODECANOATE | H2O [cytosol] + ATP [cytosol] + laurate [cytosol] -> H+ [cytosol] + phosphate [cytosol] + ADP [cytosol] + ddca [peroxisome] | several | - | - | -
FORMATE_mc | Formate [mitochondrion] <-> Formate [cytosol] | several | - | - | -
FORMATE_pc | Formate [plastid] <-> Formate [cytosol] | several | - | - | -
FUM_pc | Fumarate [plastid] <-> fumarate [cytosol] | several | - | - | -
FUM_H_rev_vc | fumarate [cytosol] + 2 Pumped-PROTON_v [vacuole] -> 2 H+ [cytosol] + Fumarate [vacuole] | several | - | - | -
FUM_H_vc | 2 Pumped-PROTON_v [vacuole] + Fumarate [vacuole] -> 2 H+ [cytosol] + fumarate [cytosol] | several | - | - | -
G6P_Pi_pc | phosphate [cytosol] + beta;-D-glucose 6-phosphate [plastid] <-> phosphate [plastid] + beta;-D-glucose 6-phosphate [cytosol] | several | - | - | -
GLC_pc | beta-D-Glucose [plastid] -> beta;-D-glucose [cytosol] | several | - | - | -
GLC_H_rev_vc | beta;-D-glucose [cytosol] + Pumped-PROTON_v [vacuole] -> H+ [cytosol] + beta-D-Glucose [vacuole] | several | - | - | -
GLC_vc | beta-D-Glucose [vacuole] -> beta;-D-glucose [cytosol] | several | - | - | -
GLUTACONYL_COA_CO_A_mc | CoA [cytosol] + GLUTACONYL-COA_m [mitochondrion] <-> CoA [mitochondrion] + GLUTACONYL-COA_c [cytosol] | several | - | - | -
GLUTACONYL_COA_CO_A_xc | CoA [cytosol] + GLUTACONYL-COA_x [peroxisome] <-> CoA [peroxisome] + GLUTACONYL-COA_c [cytosol] | several | - | - | -
GLUTATHIONE_pc | glutathione [plastid] <-> GSH [cytosol] | several | - | - | -
GLYCERATE_pc | Glycerate [plastid] <-> Glycerate [cytosol] | several | - | - | -
Glycerate_xc | Glycerate [peroxisome] <-> Glycerate [cytosol] | several | - | - | -
GLYOX_pc | Glyoxalate [plastid] <-> Glyoxalate [cytosol] | several | - | - | -
GLYOX_xc | Glyoxalate [peroxisome] <-> Glyoxalate [cytosol] | several | - | - | -
GLY_mc | Glycine [mitochondrion] <-> Glycine [cytosol] | several | - | - | -
GLY_pc | Glycine [plastid] <-> Glycine [cytosol] | several | - | - | -
GLY_xc | Glycine [peroxisome] <-> Glycine [cytosol] | several | - | - | -
Glycolate_pc | Glycolate [plastid] <-> Glycolate [cytosol] | several | - | - | -
Glycolate_xc | Glycolate [peroxisome] <-> Glycolate [cytosol] | several | - | - | -
H(ATP)_rev_vc | H+ [cytosol] + H2O [cytosol] + ATP [cytosol] -> phosphate [cytosol] + ADP [cytosol] + 2 Pumped-PROTON_v [vacuole] | several | - | - | -
CA2_rev_vc | CA+2_c [cytosol] + 3 Pumped-PROTON_v [vacuole] -> 3 H+ [cytosol] + CA+2_v [vacuole] | several | - | - | -
FRU_H_rev_vc | Pumped-PROTON_v [vacuole] + D-Fructose [cytosol] -> H+ [cytosol] + D-Fructose [vacuole] | several | - | - | -
FRU_vc | D-Fructose [vacuole] -> D-Fructose [cytosol] | several | - | - | -
INOSITOL_H_vc | Pumped-PROTON_v [vacuole] + MYO-INOSITOL_v [vacuole] -> H+ [cytosol] + myo-inositol [cytosol] | several | - | - | -
K_rev_vc | Pumped-PROTON_v [vacuole] + K+_c [cytosol] -> H+ [cytosol] + K+_v [vacuole] | several | - | - | -
MG2_rev_vc | 2 Pumped-PROTON_v [vacuole] + MG+2_c [cytosol] -> 2 H+ [cytosol] + MG+2_v [vacuole] | several | - | - | -
NITRATE_H_rev_vc | Pumped-PROTON_v [vacuole] + 2 nitrate [cytosol] -> H+ [cytosol] + 2 Nitrate [vacuole] | several | - | - | -
NITRATE_vc | Nitrate [vacuole] -> nitrate [cytosol] | several | - | - | -
SUCROSE_H_vc | Pumped-PROTON_v [vacuole] + sucrose [vacuole] -> H+ [cytosol] + sucrose [cytosol] | several | - | - | -
SUCROSE_rev_vc | sucrose [cytosol] -> sucrose [vacuole] | several | - | - | -
H(PPi)_rev_vc | H2O [cytosol] + diphosphate [cytosol] -> 2 phosphate [cytosol] + Pumped-PROTON_v [vacuole] | several | - | - | -
H2O_mc | H2O [mitochondrion] <-> H2O [cytosol] | several | - | - | -
H2O_pc | H2O [plastid] <-> H2O [cytosol] | several | - | - | -
H2O_vc | H2O [vacuole] <-> H2O [cytosol] | several | - | - | -
H2O_xc | H2O [peroxisome] <-> H2O [cytosol] | several | - | - | -
HOMO_CYS_pc | HOMO-CYS_p [plastid] <-> HOMO-CYS_c [cytosol] | several | - | - | -
HS_mc | H2S [mitochondrion] <-> hydrogen sulfide [cytosol] | several | - | - | -
HS_pc | hydrogen sulfide [plastid] <-> hydrogen sulfide [cytosol] | several | - | - | -
HYDROXYPHNYL-TRANS | 4-hydroxyphenylpyruvate [plastid] <-> 4-hydroxyphenylpyruvate [cytosol] | several | - | - | -
ILE_mc | L-Isoleucine [mitochondrion] <-> L-Isoleucine [cytosol] | several | - | - | -
ILE_pc | L-Isoleucine [plastid] <-> L-Isoleucine [cytosol] | several | - | - | -
INDOLE_ACETATE_AUXIN_pc | Indoleacetate [plastid] <-> indole-3-acetate [cytosol] | several | - | - | -
L_GAMMA_GLUTAMYLCYSTEINE_pc | L-GAMMA-GLUTAMYLCYSTEINE_p [plastid] <-> L-GAMMA-GLUTAMYLCYSTEINE_c [cytosol] | several | - | - | -
LEU_mc | L-Leucine [mitochondrion] <-> L-Leucine [cytosol] | several | - | - | -
LEU_pc | L-Leucine [plastid] <-> L-Leucine [cytosol] | several | - | - | -
Linoleate | Linoleate [plastid] <-> Linoleate [cytosol] | several | - | - | -
LINOLEIC | H2O [cytosol] + Linoleate [cytosol] + ATP [cytosol] -> H+ [cytosol] + phosphate [cytosol] + ADP [cytosol] + Linoleate [peroxisome] | several | - | - | -
MALTOSE_pc | Maltose [plastid] <-> maltose [cytosol] | several | - | - | -
METHYLENE_THF_mc | METHYLENE-THF_m [mitochondrion] <-> METHYLENE-THF_c [cytosol] | several | - | - | -
METHYLENE_THF_pc | METHYLENE-THF_p [plastid] <-> METHYLENE-THF_c [cytosol] | several | - | - | -
MET_pc | L-Methionine [plastid] <-> L-Methionine [cytosol] | several | - | - | -
MTOB_pc | CPD-479_p [plastid] <-> CPD-479_c [cytosol] | several | - | - | -
Myristate | CPD-7836_p [plastid] <-> myristate [cytosol] | several | - | - | -
CPD-7836 | H2O [cytosol] + ATP [cytosol] + myristate [cytosol] -> H+ [cytosol] + phosphate [cytosol] + ADP [cytosol] + CPD-7836_x [peroxisome] | several | - | - | -
NH3_mc | NH3 [mitochondrion] <-> ammonia [cytosol] | several | - | - | -
NH3_pc | NH3 [plastid] <-> ammonia [cytosol] | several | - | - | -
NH3_xc | NH3 [peroxisome] <-> ammonia [cytosol] | several | - | - | -
NICOTINATE_NUCLEOTIDE_pc | Nicotinate ribonucleotide [plastid] <-> Nicotinate ribonucleotide [cytosol] | several | - | - | -
NITRITE_pc | Nitrite [plastid] <-> Nitrite [cytosol] | several | - | - | -
O2_mc | OXYGEN-MOLECULE_m [mitochondrion] <-> oxygen [cytosol] | several | - | - | -
O2_pc | oxygen [plastid] <-> oxygen [cytosol] | several | - | - | -
O2_xc | oxygen [peroxisome] <-> oxygen [cytosol] | several | - | - | -
OROTATE_pc | Orotate [plastid] <-> Orotate [cytosol] | several | - | - | -
Oleate | OLEATE-CPD_p [plastid] <-> oleate [cytosol] | several | - | - | -
OLEATE_CPD | H2O [cytosol] + ATP [cytosol] + oleate [cytosol] -> H+ [cytosol] + phosphate [cytosol] + ADP [cytosol] + OLEATE-CPD_x [peroxisome] | several | - | - | -
P_AMINO_BENZOATE_mc | P-AMINO-BENZOATE_m [mitochondrion] <-> P-AMINO-BENZOATE_c [cytosol] | several | - | - | -
P_AMINO_BENZOATE_pc | P-AMINO-BENZOATE_p [plastid] <-> P-AMINO-BENZOATE_c [cytosol] | several | - | - | -
PALMITATE_pc | Palmitate [plastid] <-> palmitate [cytosol] | several | - | - | -
PALMITATE_rev_xc | 2 H2O [cytosol] + 2 ATP [cytosol] + palmitate [cytosol] -> 2 H+ [cytosol] + 2 phosphate [cytosol] + 2 ADP [cytosol] + Palmitate [peroxisome] | several | - | - | -
PALMITATE_xc | 2 H2O [cytosol] + 2 ATP [cytosol] + Palmitate [peroxisome] -> 2 H+ [cytosol] + 2 phosphate [cytosol] + 2 ADP [cytosol] + palmitate [cytosol] | several | - | - | -
PAPS_pc | 3-phosphoadenylylsulfate [plastid] <-> 3-phosphoadenylylsulfate [cytosol] | several | - | - | -
PEP_Pi_pc | phosphate [cytosol] + phosphoenolpyruvate [plastid] <-> phosphate [plastid] + phosphoenolpyruvate [cytosol] | several | - | - | -
PHE_pc | L-Phenylalanine [plastid] <-> L-Phenylalanine [cytosol] | several | - | - | -
PROPIONYL_COA_mc | propanoyl-CoA [mitochondrion] <-> propanoyl-CoA [cytosol] | several | - | - | -
PROPIONYL_COA_xc | propanoyl-CoA [cytosol] <-> propanoyl-CoA [peroxisome] | several | - | - | -
PROTON_mc | H+ [cytosol] <-> H+ [mitochondrion] | several | - | - | -
PROTON_pc | H+ [cytosol] <-> H+ [plastid] | several | - | - | -
PROTON_vc | H+ [cytosol] <-> H+ [vacuole] | several | - | - | -
PROTON_xc | H+ [cytosol] <-> H+ [peroxisome] | several | - | - | -
PROTOPORPHYRINOGEN_mc | ProtoporphyrinogenIX [mitochondrion] <-> ProtoporphyrinogenIX [cytosol] | several | - | - | -
PYRUVATE_H_mc | H+ [mitochondrion] + pyruvate [mitochondrion] <-> pyruvate [cytosol] + Pumped-PROTON_m [mitochondrion] | several | - | - | -
PYRUVATE_pc | Pyruvate [plastid] <-> pyruvate [cytosol] | several | - | - | -
Pi_H_mc | H+ [mitochondrion] + phosphate [mitochondrion] <-> Pumped-PROTON_m [mitochondrion] + phosphate [cytosol] | several | - | - | -
Pi_H_pc | H+ [plastid] + phosphate [plastid] <-> H+ [cytosol] + phosphate [cytosol] | several | - | - | -
Pi_vc | Phosphate [vacuole] <-> phosphate [cytosol] | several | - | - | -
Pi_xc | Phosphate [peroxisome] <-> phosphate [cytosol] | several | - | - | -
S_ALLANTOIN_xc | S-ALLANTOIN_x [peroxisome] <-> S-ALLANTOIN_c [cytosol] | several | - | - | -
SAM_SHAC_pc | S-adenosyl-L-homocysteine [cytosol] + S-adenosyl-L-methionine [plastid] <-> S-adenosyl-L-methionine [cytosol] + S-adenosyl-L-homocysteine [plastid] | several | - | - | -
SER_mc | L-Serine [mitochondrion] <-> L-Serine [cytosol] | several | - | - | -
SER_pc | L-Serine [plastid] <-> L-Serine [cytosol] | several | - | - | -
SER_xc | L-Serine [peroxisome] <-> L-Serine [cytosol] | several | - | - | -
SO3_xc | Sulfite [peroxisome] <-> Sulfite [cytosol] | several | - | - | -
SO4_pc | Sulfate [plastid] <-> sulfate [cytosol] | several | - | - | -
SO4_xc | Sulfate [peroxisome] <-> sulfate [cytosol] | several | - | - | -
SULFATE_vc | Sulfate [vacuole] <-> sulfate [cytosol] | several | - | - | -
Stearate | stearate [plastid] <-> stearate [cytosol] | several | - | - | -
STEARIC | H2O [cytosol] + ATP [cytosol] + stearate [cytosol] -> H+ [cytosol] + phosphate [cytosol] + ADP [cytosol] + stearate [peroxisome] | several | - | - | -
THF_mc | Tetrahydrofolate [mitochondrion] <-> Tetrahydrofolate [cytosol] | several | - | - | -
THF_pc | Tetrahydrofolate [plastid] <-> Tetrahydrofolate [cytosol] | several | - | - | -
THR_pc | L-Threonine [plastid] <-> L-Threonine [cytosol] | several | - | - | -
TMP_mc | dTMP [mitochondrion] <-> dTMP [cytosol] | several | - | - | -
TRP_pc | L-Tryptophan [plastid] <-> L-Tryptophan [cytosol] | several | - | - | -
TYR_pc | L-Tyrosine [plastid] <-> L-Tyrosine [cytosol] | several | - | - | -
UBIQUINONE_UBIQUINOL_mc | an ubiquinone [mitochondrion] + an ubiquinol [cytosol] <-> an ubiquinol [mitochondrion] + an ubiquinone [cytosol] | several | - | - | -
URATE_xc | Urate [peroxisome] <-> Urate [cytosol] | several | - | - | -
UREA_mc | Urea [mitochondrion] <-> urea [cytosol] | several | - | - | -
UREA_vc | urea [cytosol] <-> Urea [vacuole] | several | - | - | -
UTP_pc | UTP [plastid] <-> UTP [cytosol] | several | - | - | -
VAL_mc | L-Valine [mitochondrion] <-> L-Valine [cytosol] | several | - | - | -
VAL_pc | L-Valine [plastid] <-> L-Valine [cytosol] | several | - | - | -
X5P_Pi_pc | D-xylulose 5-phosphate [plastid] + phosphate [cytosol] <-> phosphate [plastid] + D-xylulose 5-phosphate [cytosol] | several | - | - | -
Mg2_p | Mg+2_p [plastid] <-> Mg+2_c [cytosol] | several | - | - | -

Subsystem: Transport